One subsystem of PPU_AU1 (Devlin-Moyer/macaw), a genome-scale metabolic model of Pseudomonas putida KT2440: 7 reactions and 13 genes.
The model file names no subsystems; reactions are grouped by the subsystem or pathway that their identifiers have in BiGG, VMH, KEGG or MetaCyc, so a group may be only a fragment of its pathway.

- Sarcosine + H2O + O2 => Hydrogen peroxide + Glycine + Formaldehyde in the cytoplasm. Sarcosine oxidase (EC 1.5.3.1), encoded by PP_0325 and PP_0324 and PP_0326 and PP_0323.
- L-Serine + 5,6,7,8-Tetrahydrofolate <=> H2O + 5,10-Methylenetetrahydrofolate + Glycine in the cytoplasm. Glycine hydroxymethyltransferase, reversible (EC 2.1.2.1), encoded by PP_0671 or PP_0322.
- NAD+ + 3-Phospho-D-glycerate <=> 3-Phosphohydroxypyruvate + H+ + NADH in the cytoplasm. Phosphoglycerate dehydrogenase (EC 1.1.1.95), encoded by PP_5155.
- L-Glutamate + 3-Phosphohydroxypyruvate <=> O-Phospho-L-serine + 2-Oxoglutarate in the cytoplasm. Phosphoserine transaminase (EC 2.6.1.52), encoded by PP_1768.
- H2O + O-Phospho-L-serine => L-Serine + Phosphate in the cytoplasm. Phosphoserine phosphatase (L-serine) (EC 3.1.3.3), encoded by PP_4909.
- L-Serine <=> Pyruvate + Ammonium in the cytoplasm. L-serine deaminase (EC 4.3.1.15, 4.3.1.17, 4.3.1.19), encoded by PP_3144 or PP_0297 or PP_0987.
- H+ + NADH + L-Aspartate 4-semialdehyde <=> L-Homoserine + NAD+ in the cytoplasm. Homoserine dehydrogenase  NADH   irreversible (EC 1.1.1.3), encoded by PP_1470.

Subsystem: Glycine and Serine Metabolism